# Metabolic pathways - Helicobacter pylori F32 (part 4 of 4)
KEGG pathway heq01100
Organism: Helicobacter pylori F32 (Prokaryotes > Bacteria > Campylobacterota > Helicobacter)
Projected from a reference pathway through KEGG orthologs, so not all of it need apply to this organism.

Further reactions
  Xanthosine 5'-phosphate <=> Xanthosine. Xanthosine 5'-phosphate + H2O <=> Xanthosine + Orthophosphate (R02719, EC 3.1.3.5). Catalysed by 5'/3'-nucleotidase: surE.
  Xanthosine <=> Xanthine. Xanthosine + Orthophosphate <=> Xanthine + alpha-D-Ribose 1-phosphate (R02297, EC 2.4.2.1). Catalysed by purine-nucleoside phosphorylase: deoD.
  Deoxyguanosine <=> dGMP. dGMP + H2O <=> Deoxyguanosine + Orthophosphate (R01968, EC 3.1.3.5). Catalysed by 5'/3'-nucleotidase: surE.
  Deoxyguanosine <=> Guanine. Deoxyguanosine + Orthophosphate <=> Guanine + 2-Deoxy-D-ribose 1-phosphate (R01969, EC 2.4.2.1). Catalysed by purine-nucleoside phosphorylase: deoD.
  Tetrahydrofolate <=> 10-Formyltetrahydrofolate. 10-Formyltetrahydrofolate + H2O <=> Formate + Tetrahydrofolate (R00944, EC 3.5.1.10). Catalysed by formyltetrahydrofolate deformylase: purU (HPF32_1319).
  Folinic acid <=> 5,10-Methenyltetrahydrofolate. ATP + Folinic acid + H+ <=> ADP + Orthophosphate + 5,10-Methenyltetrahydrofolate (R02301, EC 6.3.3.2). Catalysed by 5-formyltetrahydrofolate cyclo-ligase: HPF32_0729.
  Tetrahydrofolate <=> 10-Formyltetrahydrofolate. L-Methionyl-tRNA + 10-Formyltetrahydrofolate <=> Tetrahydrofolate + N-Formylmethionyl-tRNA (R03940, EC 2.1.2.9). Catalysed by methionyl-tRNA formyltransferase: fmt (HPF32_1077).
  Adenylyl sulfate <=> P1,P4-Bis(5'-adenosyl)tetraphosphate. Adenylyl sulfate + ATP <=> Sulfate + P1,P4-Bis(5'-adenosyl)tetraphosphate (R01618, EC 2.7.7.53). Catalysed by ATP adenylyltransferase: HPF32_0707.
  Adenosine <=> Adenine. Adenosine + Orthophosphate <=> Adenine + alpha-D-Ribose 1-phosphate (R01561, EC 2.4.2.1). Catalysed by purine-nucleoside phosphorylase: deoD.
  AMP <=> Adenine. AMP + Diphosphate <=> Adenine + 5-Phospho-alpha-D-ribose 1-diphosphate (R00190, EC 2.4.2.7). Catalysed by adenine phosphoribosyltransferase: apt (HPF32_0547).
  P1,P4-Bis(5'-adenosyl)tetraphosphate <=> ADP. ADP + ATP <=> Orthophosphate + P1,P4-Bis(5'-adenosyl)tetraphosphate (R00126, EC 2.7.7.53). Catalysed by ATP adenylyltransferase: HPF32_0707.
  3',5'-Cyclic AMP <=> AMP. 3',5'-Cyclic AMP + H2O <=> AMP (R00191, EC 3.1.4.17). Catalysed by 3',5'-cyclic-nucleotide phosphodiesterase: HPF32_0903.
  dADP <=> dAMP. ATP + dAMP <=> ADP + dADP (R01547, EC 2.7.4.3). Catalysed by adenylate kinase: adk.
  dAMP <=> Deoxyadenosine. dAMP + H2O <=> Deoxyadenosine + Orthophosphate (R02088, EC 3.1.3.5). Catalysed by 5'/3'-nucleotidase: surE.
  Deoxyadenosine <=> Adenine. Deoxyadenosine + Orthophosphate <=> Adenine + 2-Deoxy-D-ribose 1-phosphate (R02557, EC 2.4.2.1). Catalysed by purine-nucleoside phosphorylase: deoD.
  1-(5'-Phosphoribosyl)-5-amino-4-imidazolecarboxamide <=> 5-Amino-4-imidazolecarboxyamide. 1-(5'-Phosphoribosyl)-5-amino-4-imidazolecarboxamide + Diphosphate <=> 5-Amino-4-imidazolecarboxyamide + 5-Phospho-alpha-D-ribose 1-diphosphate (R04378, EC 2.4.2.7). Catalysed by adenine phosphoribosyltransferase: apt.
  Hypoxanthine <=> Deoxyinosine. Deoxyinosine + Orthophosphate <=> Hypoxanthine + 2-Deoxy-D-ribose 1-phosphate (R02748, EC 2.4.2.1). Catalysed by purine-nucleoside phosphorylase: deoD.
  IMP <=> GMP. IMP + Ammonia + NADP+ <=> GMP + NADPH + H+ (R01134, EC 1.7.1.7). Catalysed by GMP reductase: guaC (HPF32_0822).
  Dimethylallyl diphosphate <=> tRNA containing 6-isopentenyladenosine. Dimethylallyl diphosphate + tRNA adenine <=> Diphosphate + tRNA containing 6-isopentenyladenosine (R01122, EC 2.5.1.75). Catalysed by tRNA dimethylallyltransferase: miaA (HPF32_1301).
  2-Oxobutanoate <=> Propanoyl-CoA. 2 Oxidized ferredoxin + 2-Oxobutanoate + CoA <=> 2 Reduced ferredoxin + Propanoyl-CoA + CO2 + 2 H+ (R01199, EC 1.2.7.1). Catalysed by pyruvate ferredoxin oxidoreductase alpha subunit: porA; pyruvate ferredoxin oxidoreductase beta subunit: porB; pyruvate ferredoxin oxidoreductase delta subunit: porD; pyruvate ferredoxin oxidoreductase gamma subunit: porG.
  D-Fructose 1-phosphate <=> Glycerone phosphate. D-Fructose 1-phosphate <=> Glycerone phosphate + D-Glyceraldehyde (R02568, EC 4.1.2.13). Catalysed by fructose-bisphosphate aldolase, class II: fba.
  beta-D-Glucose <=> beta-D-Glucose 6-phosphate. ATP + beta-D-Glucose <=> ADP + beta-D-Glucose 6-phosphate (R01600, EC 2.7.1.2). Catalysed by glucokinase: glk.
  CTP <=> CMP. CTP + H2O <=> CMP + Diphosphate (R00515, EC 3.6.1.-). Catalysed by nucleoside triphosphate pyrophosphatase: maf (HPF32_1169).
  CMP <=> Cytidine. CMP + H2O <=> Cytidine + Orthophosphate (R00511, EC 3.1.3.5). Catalysed by 5'/3'-nucleotidase: surE.
  dCTP <=> dUTP. dCTP + H2O <=> dUTP + Ammonia (R02325, EC 3.5.4.13). Catalysed by dCTP deaminase: dcd (HPF32_1020).
  dUDP <=> dUMP. ATP + dUMP <=> ADP + dUDP (R02098, EC 2.7.4.9). Catalysed by dTMP kinase: tdk.
  L-Serine <=> Dehydroalanine. L-Serine <=> Dehydroalanine + H2O (R00590, EC 4.3.1.17). Catalysed by L-serine dehydratase: sdaA.
  L-Serine <=> 5,10-Methylenetetrahydromethanopterin. L-Serine + 5,6,7,8-Tetrahydromethanopterin <=> 5,10-Methylenetetrahydromethanopterin + Glycine + H2O (R09099, EC 2.1.2.1). Catalysed by glycine hydroxymethyltransferase: glyA.
  Uroporphyrinogen I <=> Coproporphyrinogen I. Uroporphyrinogen I <=> Coproporphyrinogen I + 4 CO2 (R04972, EC 4.1.1.37). Catalysed by uroporphyrinogen decarboxylase: hemE.
  Hydroxyproline <=> L-1-Pyrroline-3-hydroxy-5-carboxylate. Hydroxyproline + NAD+ <=> L-1-Pyrroline-3-hydroxy-5-carboxylate + NADH + H+ (R03291, EC 1.5.1.2). Catalysed by pyrroline-5-carboxylate reductase: proC.
  Hydroxyproline <=> L-1-Pyrroline-3-hydroxy-5-carboxylate. Hydroxyproline + NADP+ <=> L-1-Pyrroline-3-hydroxy-5-carboxylate + NADPH + H+ (R03293, EC 1.5.1.2). Catalysed by pyrroline-5-carboxylate reductase: proC.
  alpha-D-Ribose 1-phosphate <=> D-Ribose 5-phosphate (R01057, EC 5.4.2.2, 5.4.2.7). Catalysed by phosphopentomutase: deoB (HPF32_1113); phosphomannomutase / phosphoglucomutase: algC.
  UMP <=> UTP. UTP + H2O <=> UMP + Diphosphate (R00662, EC 3.6.1.-). Catalysed by nucleoside triphosphate pyrophosphatase: maf.
  UMP <=> Uridine. UMP + H2O <=> Uridine + Orthophosphate (R00963, EC 3.1.3.5). Catalysed by 5'/3'-nucleotidase: surE.
  Thiamin diphosphate <=> Thiamin triphosphate. Thiamin diphosphate + ADP <=> Thiamin triphosphate + AMP (R11319, EC 2.7.4.3). Catalysed by adenylate kinase: adk.
  2-Polyprenyl-6-methoxy-1,4-benzoquinone <=> 2-Polyprenyl-3-methyl-6-methoxy-1,4-benzoquinone. 2-Polyprenyl-6-methoxy-1,4-benzoquinone + S-Adenosyl-L-methionine <=> 2-Polyprenyl-3-methyl-6-methoxy-1,4-benzoquinone + S-Adenosyl-L-homocysteine (R08774). Catalysed by demethylmenaquinone methyltransferase / 2-methoxy-6-polyprenyl-1,4-benzoquinol methylase: ubiE.
  Carboxynorspermidine <=> Norspermidine. Carboxynorspermidine <=> Norspermidine + CO2 (R09082, EC 4.1.1.96). Catalysed by carboxynorspermidine decarboxylase: nspC (HPF32_0018).
  meso-2,6-Diaminoheptanedioate <=> UDP-N-acetylmuramoyl-L-alanyl-gamma-D-glutamyl-meso-2,6-diaminopimelate. ATP + UDP-N-acetylmuramoyl-L-alanyl-D-glutamate + meso-2,6-Diaminoheptanedioate <=> ADP + Orthophosphate + UDP-N-acetylmuramoyl-L-alanyl-gamma-D-glutamyl-meso-2,6-diaminopimelate (R02788, EC 6.3.2.13). Catalysed by UDP-N-acetylmuramoyl-L-alanyl-D-glutamate--2,6-diaminopimelate ligase: murE (HPF32_1381).
  UDP-N-acetylmuramoyl-L-alanyl-gamma-D-glutamyl-meso-2,6-diaminopimelate <=> UDP-N-acetylmuramoyl-L-alanyl-D-glutamyl-6-carboxy-L-lysyl-D-alanyl-D-alanine. ATP + UDP-N-acetylmuramoyl-L-alanyl-gamma-D-glutamyl-meso-2,6-diaminopimelate + D-Alanyl-D-alanine <=> ADP + Orthophosphate + UDP-N-acetylmuramoyl-L-alanyl-D-glutamyl-6-carboxy-L-lysyl-D-alanyl-D-alanine (R04617, EC 6.3.2.10). Catalysed by UDP-N-acetylmuramoyl-tripeptide--D-alanyl-D-alanine ligase: murF (HPF32_0706).
  UDP-N-acetylmuramoyl-L-alanyl-D-glutamyl-6-carboxy-L-lysyl-D-alanyl-D-alanine <=> Undecaprenyl-diphospho-N-acetylmuramoyl-L-alanyl-D-glutamyl-meso-2,6-diaminopimeloyl-D-alanyl-D-alanine. UDP-N-acetylmuramoyl-L-alanyl-D-glutamyl-6-carboxy-L-lysyl-D-alanyl-D-alanine + di-trans,poly-cis-Undecaprenyl phosphate <=> UMP + Undecaprenyl-diphospho-N-acetylmuramoyl-L-alanyl-D-glutamyl-meso-2,6-diaminopimeloyl-D-alanyl-D-alanine (R05630, EC 2.7.8.13). Catalysed by phospho-N-acetylmuramoyl-pentapeptide-transferase: mraY (HPF32_0474).
  Undecaprenyl-diphospho-N-acetylmuramoyl-L-alanyl-D-glutamyl-meso-2,6-diaminopimeloyl-D-alanyl-D-alanine <=> Undecaprenyl-diphospho-N-acetylmuramoyl-(N-acetylglucosamine)-L-alanyl-D-glutamyl-meso-2,6-diaminopimeloyl-D-alanyl-D-alanine. Undecaprenyl-diphospho-N-acetylmuramoyl-L-alanyl-D-glutamyl-meso-2,6-diaminopimeloyl-D-alanyl-D-alanine + UDP-N-acetyl-alpha-D-glucosamine <=> Undecaprenyl-diphospho-N-acetylmuramoyl-(N-acetylglucosamine)-L-alanyl-D-glutamyl-meso-2,6-diaminopimeloyl-D-alanyl-D-alanine + UDP (R05032, EC 2.4.1.227). Catalysed by UDP-N-acetylglucosamine--N-acetylmuramyl-(pentapeptide) pyrophosphoryl-undecaprenol N-acetylglucosamine transferase: murG (HPF32_1090).
  (Indol-3-yl)acetamide <=> Indole-3-acetate. (Indol-3-yl)acetamide + H2O <=> Indole-3-acetate + Ammonia (R03096, EC 3.5.1.4). Catalysed by amidase: amiE.
  3-Hydroxyanthranilate <=> Cinnavalininate. 2 3-Hydroxyanthranilate + 4 Oxygen <=> Cinnavalininate + 2 Superoxide + 2 Hydrogen peroxide + 2 H+ (R02670, EC 1.11.1.6). Catalysed by catalase: katA (HPF32_0841), HPF32_0848.
  Nicotinate D-ribonucleotide <=> Nicotinate D-ribonucleoside. Nicotinate D-ribonucleotide + H2O <=> Nicotinate D-ribonucleoside + Orthophosphate (R03346, EC 3.1.3.5). Catalysed by 5'/3'-nucleotidase: surE.
  Nicotinate D-ribonucleoside <=> Nicotinate. Nicotinate D-ribonucleoside + Orthophosphate <=> Nicotinate + alpha-D-Ribose 1-phosphate + H+ (R02295, EC 2.4.2.1). Catalysed by purine-nucleoside phosphorylase: deoD.
  NAD+ <=> NADP+. ATP + NAD+ <=> ADP + NADP+ (R00104, EC 2.7.1.23). Catalysed by NAD+ kinase: HPF32_1429.
  NAD+ <=> Nicotinamide. NAD+ + Histone N6-acetyl-L-lysine + H2O <=> Nicotinamide + Histone-L-lysine + O-Acetyl-ADP-ribose + H+ (R10633, EC 2.3.1.286). Catalysed by NAD-dependent protein deacetylase/lipoamidase: HPF32_1189.
  NAD+ <=> Nicotinamide. NAD+ + Protein N6-acetyl-L-lysine + H2O <=> Nicotinamide + Protein lysine + O-Acetyl-ADP-ribose + H+ (R10634, EC 2.3.1.286). Catalysed by NAD-dependent protein deacetylase/lipoamidase: HPF32_1189.
  dGDP <=> dGMP. ATP + dGMP <=> ADP + dGDP (R02090, EC 2.7.4.8). Catalysed by guanylate kinase: gmk.
  L-Alanine <=> Pyruvate. L-Alanine + NAD+ + H2O <=> Pyruvate + Ammonia + NADH + H+ (R00396, EC 1.4.1.1). Catalysed by alanine dehydrogenase: ald (HPF32_1426).
  L-Alanine <=> D-Alanine (R00401, EC 5.1.1.1). Catalysed by alanine racemase: alr (HPF32_0418).
  4-Guanidinobutanamide <=> 4-Guanidinobutanoate. 4-Guanidinobutanamide + H2O <=> 4-Guanidinobutanoate + Ammonia (R03180, EC 3.5.1.4). Catalysed by amidase: amiE.
  Indole <=> L-Tryptophan. L-Serine + Indole <=> L-Tryptophan + H2O (R00674, EC 4.2.1.20). Catalysed by tryptophan synthase alpha chain: trpA; tryptophan synthase beta chain: trpB.
  O-Phospho-L-serine <=> L-Cysteine. O-Phospho-L-serine + Hydrogen sulfide <=> L-Cysteine + Orthophosphate (R07274, EC 2.5.1.47). Catalysed by cysteine synthase: cysK.
  Thiamine <=> 5-(2-Hydroxyethyl)-4-methylthiazole + 4-Amino-5-hydroxymethyl-2-methylpyrimidine. Thiamine + H2O <=> 4-Amino-5-hydroxymethyl-2-methylpyrimidine + 5-(2-Hydroxyethyl)-4-methylthiazole + H+ (R02133, EC 3.5.99.2). Catalysed by thiaminase (transcriptional activator TenA): HPF32_1215.
  4-Amino-5-aminomethyl-2-methylpyrimidine <=> 4-Amino-5-hydroxymethyl-2-methylpyrimidine. 4-Amino-5-aminomethyl-2-methylpyrimidine + H2O <=> 4-Amino-5-hydroxymethyl-2-methylpyrimidine + Ammonia (R09993, EC 3.5.99.2). Catalysed by thiaminase (transcriptional activator TenA): HPF32_1215.
  dTTP <=> dTMP. dTTP + H2O <=> dTMP + Diphosphate (R11323, EC 3.6.1.-). Catalysed by nucleoside triphosphate pyrophosphatase: maf.
  Thymidine <=> dTMP. dTMP + H2O <=> Thymidine + Orthophosphate (R01569, EC 3.1.3.5). Catalysed by 5'/3'-nucleotidase: surE.
  7,8-Diaminononanoate <=> 8-Amino-7-(carboxyamino)nonanoate. 7,8-Diaminononanoate + CO2 <=> 8-Amino-7-(carboxyamino)nonanoate (R12933, EC 6.3.3.3). Catalysed by dethiobiotin synthetase: bioD.
  Biotin <=> Biotinyl-5'-AMP. ATP + Biotin <=> Diphosphate + Biotinyl-5'-AMP (R01074, EC 6.3.4.15). Catalysed by BirA family transcriptional regulator, biotin operon repressor / biotin---[acetyl-CoA-carboxylase] ligase: birA (HPF32_1076).
  Biotinyl-5'-AMP <=> Holo-[carboxylase]. Biotinyl-5'-AMP + Apo-[carboxylase] <=> AMP + Holo-[carboxylase] (R05145, EC 6.3.4.15). Catalysed by BirA family transcriptional regulator, biotin operon repressor / biotin---[acetyl-CoA-carboxylase] ligase: birA.
  Urea <=> HCO3-. Urea + 2 H2O <=> HCO3- + 2 Ammonia (R13420, EC 3.5.1.5). Catalysed by urease subunit alpha: ureC (HPF32_0082); urease subunit gamma/beta: ureA (HPF32_0083).
  HCO3- <=> CO2. HCO3- + H+ <=> CO2 + H2O (R10092, EC 4.2.1.1). Catalysed by carbonic anhydrase: icfA (HPF32_0004); carbonic anhydrase: HPF32_1120.
  Reduced FMN <=> Prenylated FMNH2. Dimethylallyl phosphate + Reduced FMN <=> Prenylated FMNH2 + Orthophosphate (R11225, EC 2.5.1.129). Catalysed by flavin prenyltransferase: ubiD.
  Molybdoenzyme molybdenum cofactor <=> Guanylyl molybdenum cofactor. Molybdoenzyme molybdenum cofactor + GTP <=> Guanylyl molybdenum cofactor + Diphosphate (R11581, EC 2.7.7.77). Catalysed by molybdenum cofactor guanylyltransferase: mobA (HPF32_0738).
  Propanoate <=> Propanoyl-CoA. ATP + Propanoate + CoA <=> AMP + Diphosphate + Propanoyl-CoA (R00925, EC 6.2.1.1). Catalysed by acetyl-CoA synthetase: acoE.
  Agmatine <=> N-Carbamoylputrescine. Agmatine + H2O <=> N-Carbamoylputrescine + Ammonia (R01416, EC 3.5.3.12). Catalysed by agmatine deiminase: HPF32_1269.
  N-Carbamoylputrescine <=> Putrescine. N-Carbamoylputrescine + H2O <=> Putrescine + CO2 + Ammonia (R01152, EC 3.5.1.53). Catalysed by N-carbamoylputrescine amidase: HPF32_0725.
  Carboxyspermidine <=> Spermidine. Carboxyspermidine <=> Spermidine + CO2 (R09081, EC 4.1.1.96). Catalysed by carboxynorspermidine decarboxylase: nspC.
  Agmatine <=> N1-[(S)-3-amino-3-carboxypropyl]agmatine. N1-[(S)-3-amino-3-carboxypropyl]agmatine + NADP+ + H2O <=> Agmatine + L-Aspartate 4-semialdehyde + NADPH + H+ (R13291, EC 1.5.1.55). Catalysed by carboxyaminopropylagmatine dehydrogenase: HPF32_1396.
  N1-[(S)-3-amino-3-carboxypropyl]agmatine <=> N1-(3-Aminopropyl)agmatine. N1-[(S)-3-amino-3-carboxypropyl]agmatine <=> N1-(3-Aminopropyl)agmatine + CO2 (R13284, EC 4.1.1.127). Catalysed by carboxyaminopropylagmatine decarboxylase: nspC.
  L-Glutamate 5-semialdehyde <=> L-Glutamate. L-Glutamate 5-semialdehyde + NAD+ + H2O <=> L-Glutamate + NADH + H+ (R00245, EC 1.2.1.88). Catalysed by RHH-type transcriptional regulator, proline utilization regulon repressor / proline dehydrogenase / delta 1-pyrroline-5-carboxylate dehydrogenase: putA.
  sn-Glycerol 3-phosphate <=> Glycerone phosphate. sn-Glycerol 3-phosphate + NAD+ <=> Glycerone phosphate + NADH + H+ (R00842, EC 1.1.1.94). Catalysed by glycerol-3-phosphate dehydrogenase (NAD(P)+): gpsA (HPF32_0398).
  sn-Glycerol 3-phosphate <=> Glycerone phosphate. sn-Glycerol 3-phosphate + NADP+ <=> Glycerone phosphate + NADPH + H+ (R00844, EC 1.1.1.94). Catalysed by glycerol-3-phosphate dehydrogenase (NAD(P)+): gpsA.
  sn-Glycerol 3-phosphate <=> 1-Acyl-sn-glycerol 3-phosphate. Acyl phosphate + sn-Glycerol 3-phosphate <=> 1-Acyl-sn-glycerol 3-phosphate + Orthophosphate (R12241, EC 2.3.1.275). Catalysed by acyl phosphate:glycerol-3-phosphate acyltransferase: HPF32_1398.
  1-Organyl-2-lyso-sn-glycero-3-phosphocholine <=> 1-Radyl-2-acyl-sn-glycero-3-phosphocholine. 1-Radyl-2-acyl-sn-glycero-3-phosphocholine + H2O <=> 1-Organyl-2-lyso-sn-glycero-3-phosphocholine + Carboxylate (R07387, EC 3.1.1.4). Catalysed by phospholipase A1/A2: pldA.
  1,2-Diacyl-sn-glycerol <=> Phosphatidate. ATP + 1,2-Diacyl-sn-glycerol <=> ADP + Phosphatidate (R02240, EC 2.7.1.107). Catalysed by diacylglycerol kinase (ATP): dgkA (HPF32_0625).
  CDP-diacylglycerol <=> Phosphatidylglycerophosphate. CDP-diacylglycerol + sn-Glycerol 3-phosphate <=> CMP + Phosphatidylglycerophosphate (R01801, EC 2.7.8.5). Catalysed by CDP-diacylglycerol---glycerol-3-phosphate 3-phosphatidyltransferase: pgsA (HPF32_0878).
  Phosphatidylglycerophosphate <=> Phosphatidylglycerol. Phosphatidylglycerophosphate + H2O <=> Phosphatidylglycerol + Orthophosphate (R02029, EC 3.1.3.27). Catalysed by phosphatidylglycerophosphatase A: pgpA (HPF32_0703).
  D-Glucose 6-phosphate <=> D-Glucose. ATP + D-Glucose <=> ADP + D-Glucose 6-phosphate (R00299, EC 2.7.1.2). Catalysed by glucokinase: glk.
  D-Glucose 6-phosphate <=> D-Fructose 6-phosphate (R00771, EC 5.3.1.9). Catalysed by glucose-6-phosphate isomerase: pgi.
  Glutathione <=> Cys-Gly. Glutathione + H2O <=> Cys-Gly + L-Glutamate (R00494, EC 3.4.19.13). Catalysed by gamma-glutamyltranspeptidase / glutathione hydrolase: ggt (HPF32_1054).
  Cys-Gly <=> Glycine + L-Cysteine. Cys-Gly + H2O <=> L-Cysteine + Glycine (R00899, EC 3.4.11.1). Catalysed by leucyl aminopeptidase: pepA (HPF32_0545).
  Glutathione <=> (5-L-Glutamyl)-L-amino acid. Glutathione + L-Amino acid <=> Cys-Gly + (5-L-Glutamyl)-L-amino acid (R01262, EC 2.3.2.2). Catalysed by gamma-glutamyltranspeptidase / glutathione hydrolase: ggt.
  R-S-Glutathione <=> R-S-Cysteinylglycine. R-S-Glutathione + H2O <=> R-S-Cysteinylglycine + L-Glutamate (R03916, EC 2.3.2.2). Catalysed by gamma-glutamyltranspeptidase / glutathione hydrolase: ggt.
  R-S-Cysteinylglycine <=> S-Substituted L-cysteine. R-S-Cysteinylglycine + H2O <=> S-Substituted L-cysteine + Glycine (R04951, EC 3.4.11.1). Catalysed by leucyl aminopeptidase: pepA.
  L-Fuculose 1-phosphate <=> Glycerone phosphate. L-Fuculose 1-phosphate <=> Glycerone phosphate + (S)-Lactaldehyde (R02262, EC 4.1.2.17). Catalysed by L-fuculose-phosphate aldolase: HPF32_0123.
  Nitroalkane <=> Nitrite. Ethylnitronate + Oxygen + Reduced FMN <=> Acetaldehyde + Nitrite + FMN + H2O (R00025, EC 1.13.12.16). Catalysed by nitronate monooxygenase: HPF32_0742.
  4-Hydroxy-2-oxoglutarate <=> Glyoxylate. 4-Hydroxy-2-oxoglutarate <=> Pyruvate + Glyoxylate (R00470, EC 4.1.3.42). Catalysed by 2-dehydro-3-deoxyphosphogluconate aldolase / (4S)-4-hydroxy-2-oxoglutarate aldolase: eda.
  L-Asparagine <=> L-Aspartate. L-Asparagine + H2O <=> L-Aspartate + Ammonia (R00485, EC 3.5.1.1). Catalysed by L-asparaginase: ansB (HPF32_0688).
  Formamide <=> Ammonia. Formamide + H2O <=> Formate + Ammonia (R00524, EC 3.5.1.49). Catalysed by formamidase: amiF (HPF32_1167).
  ITP <=> IDP. ATP + IDP <=> ADP + ITP (R00722, EC 2.7.4.6). Catalysed by nucleoside-diphosphate kinase: ndk.
  Ethanol <=> Acetaldehyde. Ethanol + NADP+ <=> Acetaldehyde + NADPH + H+ (R00746, EC 1.1.1.2). Catalysed by alcohol dehydrogenase (NADP+): HPF32_1040.
  2-Oxosuccinamate <=> Oxaloacetate. 2-Oxosuccinamate + H2O <=> Oxaloacetate + Ammonia (R00348, EC 3.5.1.3). Catalysed by omega-amidase: HPF32_0319.
  Acyl-[acyl-carrier protein] <=> trans-2,3-Dehydroacyl-[acyl-carrier protein]. Acyl-[acyl-carrier protein] + NADP+ <=> trans-2,3-Dehydroacyl-[acyl-carrier protein] + NADPH + H+ (R01404, EC 1.3.1.10). Catalysed by enoyl-[acyl-carrier protein] reductase I: fabI.
  Deoxycytidine <=> dCMP. dCMP + H2O <=> Deoxycytidine + Orthophosphate (R01664, EC 3.1.3.5). Catalysed by 5'/3'-nucleotidase: surE.
  (R)-S-Lactoylglutathione <=> (R)-Lactate. (R)-S-Lactoylglutathione + H2O <=> Glutathione + (R)-Lactate (R01736, EC 3.1.2.6). Catalysed by hydroxyacylglutathione hydrolase: ycbL (HPF32_0780).
  Arachidonate <=> Phosphatidylcholine. Phosphatidylcholine + H2O <=> 1-Acyl-sn-glycero-3-phosphocholine + Arachidonate (R01317, EC 3.1.1.4). Catalysed by phospholipase A1/A2: pldA.
  Nicotinamide-beta-riboside <=> Nicotinamide. Nicotinamide-beta-riboside + Orthophosphate <=> Nicotinamide + alpha-D-Ribose 1-phosphate (R02294, EC 2.4.2.1). Catalysed by purine-nucleoside phosphorylase: deoD.
  Nicotinamide-beta-riboside <=> Nicotinamide D-ribonucleotide. Nicotinamide D-ribonucleotide + H2O <=> Nicotinamide-beta-riboside + Orthophosphate (R02323, EC 3.1.3.5). Catalysed by 5'/3'-nucleotidase: surE.
  Nicotinamide D-ribonucleotide <=> NAD+. ATP + Nicotinamide D-ribonucleotide <=> Diphosphate + NAD+ (R00137, EC 2.7.7.18). Catalysed by nicotinate-nucleotide adenylyltransferase: HPF32_1263.
  Nicotinamide D-ribonucleotide <=> Nicotinate D-ribonucleotide. Nicotinamide D-ribonucleotide + H2O <=> Nicotinate D-ribonucleotide + Ammonia (R02322, EC 3.5.1.42). Catalysed by nicotinamide-nucleotide amidase: HPF32_0407.
  Deoxyuridine <=> dUMP. dUMP + H2O <=> Deoxyuridine + Orthophosphate (R02102, EC 3.1.3.5). Catalysed by 5'/3'-nucleotidase: surE.
  Deoxyuridine <=> Uracil. Deoxyuridine + Orthophosphate <=> Uracil + 2-Deoxy-D-ribose 1-phosphate (R02484, EC 2.4.2.1). Catalysed by purine-nucleoside phosphorylase: deoD.
  beta-D-Fructose 6-phosphate <=> alpha-D-Glucose 6-phosphate. alpha-D-Glucose 6-phosphate <=> beta-D-Fructose 6-phosphate (R02740, EC 5.3.1.9). Catalysed by glucose-6-phosphate isomerase: pgi.
  2-Deoxy-D-ribose 1-phosphate <=> 2-Deoxy-D-ribose 5-phosphate (R02749, EC 5.4.2.7). Catalysed by phosphopentomutase: deoB.
  3-Oxoacyl-[acyl-carrier protein] <=> (3R)-3-Hydroxyacyl-[acyl-carrier protein]. (3R)-3-Hydroxyacyl-[acyl-carrier protein] + NADP+ <=> 3-Oxoacyl-[acyl-carrier protein] + NADPH + H+ (R02767, EC 1.1.1.100). Catalysed by 3-oxoacyl-[acyl-carrier protein] reductase: fabG.
  (3R)-3-Hydroxyacyl-[acyl-carrier protein] <=> trans-2,3-Dehydroacyl-[acyl-carrier protein]. (3R)-3-Hydroxyacyl-[acyl-carrier protein] <=> trans-2,3-Dehydroacyl-[acyl-carrier protein] + H2O (R10208, EC 4.2.1.59). Catalysed by 3-hydroxyacyl-[acyl-carrier-protein] dehydratase: fabZ.
  UDP-N-acetylmuramoyl-L-alanine <=> UDP-N-acetylmuramoyl-L-alanyl-D-glutamate. ATP + UDP-N-acetylmuramoyl-L-alanine + D-Glutamate <=> ADP + Orthophosphate + UDP-N-acetylmuramoyl-L-alanyl-D-glutamate (R02783, EC 6.3.2.9). Catalysed by UDP-N-acetylmuramoylalanine--D-glutamate ligase: murD (HPF32_0475).
  UDP-N-acetylmuramoyl-L-alanyl-gamma-D-glutamyl-L-lysine <=> UDPMurNAc(oyl-L-Ala-D-gamma-Glu-L-Lys-D-Ala-D-Ala). ATP + UDP-N-acetylmuramoyl-L-alanyl-gamma-D-glutamyl-L-lysine + D-Alanyl-D-alanine <=> ADP + Orthophosphate + UDPMurNAc(oyl-L-Ala-D-gamma-Glu-L-Lys-D-Ala-D-Ala) (R04573, EC 6.3.2.10). Catalysed by UDP-N-acetylmuramoyl-tripeptide--D-alanyl-D-alanine ligase: murF.
  UDPMurNAc(oyl-L-Ala-D-gamma-Glu-L-Lys-D-Ala-D-Ala) <=> MurAc(oyl-L-Ala-D-gamma-Glu-L-Lys-D-Ala-D-Ala)-diphospho-undecaprenol. UDPMurNAc(oyl-L-Ala-D-gamma-Glu-L-Lys-D-Ala-D-Ala) + di-trans,poly-cis-Undecaprenyl phosphate <=> UMP + MurAc(oyl-L-Ala-D-gamma-Glu-L-Lys-D-Ala-D-Ala)-diphospho-undecaprenol (R05629, EC 2.7.8.13). Catalysed by phospho-N-acetylmuramoyl-pentapeptide-transferase: mraY.
  MurAc(oyl-L-Ala-D-gamma-Glu-L-Lys-D-Ala-D-Ala)-diphospho-undecaprenol <=> Undecaprenyl-diphospho-N-acetylmuramoyl-(N-acetylglucosamine)-L-alanyl-gamma-D-glutamyl-L-lysyl-D-alanyl-D-alanine. MurAc(oyl-L-Ala-D-gamma-Glu-L-Lys-D-Ala-D-Ala)-diphospho-undecaprenol + UDP-N-acetyl-alpha-D-glucosamine <=> Undecaprenyl-diphospho-N-acetylmuramoyl-(N-acetylglucosamine)-L-alanyl-gamma-D-glutamyl-L-lysyl-D-alanyl-D-alanine + UDP (R05662, EC 2.4.1.227). Catalysed by UDP-N-acetylglucosamine--N-acetylmuramyl-(pentapeptide) pyrophosphoryl-undecaprenol N-acetylglucosamine transferase: murG.
  Pantetheine <=> Pantetheine 4'-phosphate. ATP + Pantetheine <=> ADP + Pantetheine 4'-phosphate (R02971, EC 2.7.1.33). Catalysed by type III pantothenate kinase: HPF32_0828.
  UDP-N-acetylmuramoyl-L-alanine <=> UDP-N-acetylmuramate. ATP + UDP-N-acetylmuramate + L-Alanine <=> ADP + Orthophosphate + UDP-N-acetylmuramoyl-L-alanine (R03193, EC 6.3.2.8). Catalysed by UDP-N-acetylmuramate--alanine ligase: murC (HPF32_0601).
  2',3'-Cyclic AMP <=> 3'-AMP. 2',3'-Cyclic AMP + H2O <=> 3'-AMP (R03537, EC 3.1.4.16). Catalysed by 2',3'-cyclic-nucleotide 2'-phosphodiesterase / 3'-nucleotidase: cpdB (HPF32_0116).
  3'-AMP <=> Adenosine. 3'-AMP + H2O <=> Adenosine + Orthophosphate (R01562, EC 3.1.3.6). Catalysed by 2',3'-cyclic-nucleotide 2'-phosphodiesterase / 3'-nucleotidase: cpdB; 5'/3'-nucleotidase: surE.
  2',3'-Cyclic UMP <=> 3'-UMP. 2',3'-Cyclic UMP + H2O <=> 3'-UMP (R03538, EC 3.1.4.16). Catalysed by 2',3'-cyclic-nucleotide 2'-phosphodiesterase / 3'-nucleotidase: cpdB.
  3'-UMP <=> Uridine. 3'-UMP + H2O <=> Uridine + Orthophosphate (R01877, EC 3.1.3.6). Catalysed by 2',3'-cyclic-nucleotide 2'-phosphodiesterase / 3'-nucleotidase: cpdB; 5'/3'-nucleotidase: surE.
  Carbamate <=> Carbamoyl phosphate. ATP + Carbamate <=> ADP + Carbamoyl phosphate (R01395, EC 6.3.5.5). Catalysed by carbamoyl-phosphate synthase large subunit: carB; carbamoyl-phosphate synthase small subunit: carA.
  D-Allose 6-phosphate <=> D-Allulose 6-phosphate (R09030, EC 5.3.1.6). Catalysed by ribose 5-phosphate isomerase B: rpiB.
  Selenophosphoric acid <=> L-Selenocysteinyl-tRNA(Sec). L-Seryl-tRNA(Sec) + Selenophosphoric acid <=> L-Selenocysteinyl-tRNA(Sec) + Orthophosphate (R08219, EC 2.9.1.1). Catalysed by L-seryl-tRNA(Ser) seleniumtransferase: selA (HPF32_1402).
  Linoleate <=> Phosphatidylcholine. Phosphatidylcholine + H2O <=> 1-Acyl-sn-glycero-3-phosphocholine + Linoleate (R07064, EC 3.1.1.4). Catalysed by phospholipase A1/A2: pldA.
  Glutaminyl-tRNA <=> L-Glutamyl-tRNA(Gln). Glutaminyl-tRNA + L-Glutamate + Orthophosphate + ADP <=> L-Glutamyl-tRNA(Gln) + L-Glutamine + ATP + H2O (R03905, EC 6.3.5.7). Catalysed by aspartyl-tRNA(Asn)/glutamyl-tRNA(Gln) amidotransferase subunit A: gatA (HPF32_0798); aspartyl-tRNA(Asn)/glutamyl-tRNA(Gln) amidotransferase subunit B: gatB (HPF32_0661); aspartyl-tRNA(Asn)/glutamyl-tRNA(Gln) amidotransferase subunit C: gatC (HPF32_0386).
  L-Glutamyl-tRNA(Gln) <=> L-Glutamate. ATP + L-Glutamate + tRNA(Gln) <=> AMP + Diphosphate + L-Glutamyl-tRNA(Gln) (R03651, EC 6.1.1.24). Catalysed by nondiscriminating glutamyl-tRNA synthetase: gltX.
  2',3'-Cyclic CMP <=> 3'-CMP. 2',3'-Cyclic CMP + H2O <=> 3'-CMP (R03929, EC 3.1.4.16). Catalysed by 2',3'-cyclic-nucleotide 2'-phosphodiesterase / 3'-nucleotidase: cpdB.
  3'-CMP <=> Cytidine. 3'-CMP + H2O <=> Cytidine + Orthophosphate (R02370, EC 3.1.3.6). Catalysed by 2',3'-cyclic-nucleotide 2'-phosphodiesterase / 3'-nucleotidase: cpdB; 5'/3'-nucleotidase: surE.
  L-Selenocystathionine <=> Selenohomocysteine. L-Selenocystathionine + H2O <=> Selenohomocysteine + Ammonia + Pyruvate (R04941, EC 4.4.1.13). Catalysed by cysteine-S-conjugate beta-lyase: metB.
  L-Selenomethionine <=> Selenomethionyl-tRNA(Met). ATP + L-Selenomethionine + tRNA(Met) <=> AMP + Diphosphate + Selenomethionyl-tRNA(Met) (R04773, EC 6.1.1.10). Catalysed by methionyl-tRNA synthetase: metG (HPF32_0367).
  2',3'-Cyclic GMP <=> Guanosine 3'-phosphate. 2',3'-Cyclic GMP + H2O <=> Guanosine 3'-phosphate (R05135, EC 3.1.4.16). Catalysed by 2',3'-cyclic-nucleotide 2'-phosphodiesterase / 3'-nucleotidase: cpdB.
  Guanosine 3'-phosphate <=> Guanosine. Guanosine 3'-phosphate + H2O <=> Guanosine + Orthophosphate (R02148, EC 3.1.3.6). Catalysed by 2',3'-cyclic-nucleotide 2'-phosphodiesterase / 3'-nucleotidase: cpdB; 5'/3'-nucleotidase: surE.
  1-(1-Alkenyl)-sn-glycero-3-phosphoethanolamine <=> O-1-Alk-1-enyl-2-acyl-sn-glycero-3-phosphoethanolamine. O-1-Alk-1-enyl-2-acyl-sn-glycero-3-phosphoethanolamine + H2O <=> 1-(1-Alkenyl)-sn-glycero-3-phosphoethanolamine + Carboxylate (R07379, EC 3.1.1.4). Catalysed by phospholipase A1/A2: pldA.
  L-Allothreonine <=> L-2-Amino-3-oxobutanoic acid. L-Allothreonine + NADP+ <=> L-2-Amino-3-oxobutanoic acid + NADPH + H+ (R10851, EC 1.1.1.381). Catalysed by 3-hydroxy acid dehydrogenase / malonic semialdehyde reductase: HPF32_1033.
  (S)-2-Aminobutanoate <=> 2-Oxobutanoate. (S)-2-Aminobutanoate + 2-Oxoglutarate <=> 2-Oxobutanoate + L-Glutamate (R10991, EC 2.6.1.42). Catalysed by branched-chain amino acid aminotransferase: ilvE.
  H. pylori KDO2-lipid IVA <=> Stearoyl-KDO2-lipid IVA. Octadecanoyl-[acyl-carrier protein] + H. pylori KDO2-lipid IVA <=> Stearoyl-KDO2-lipid IVA + Acyl-carrier protein (R12193, EC 2.3.1.-). Catalysed by Kdo2-lipid IVA lauroyltransferase/acyltransferase: waaM.
  Stearoyl-KDO2-lipid IVA <=> H. pylori KDO2-lipid A. Tetradecanoyl-[acp] + Stearoyl-KDO2-lipid IVA <=> H. pylori KDO2-lipid A + Acyl-carrier protein (R12194, EC 2.3.1.-). Catalysed by Kdo2-lipid IVA 3' secondary acyltransferase: HPF32_0279.
  Acyl-[acyl-carrier protein] <=> Acyl phosphate. Acyl-[acyl-carrier protein] + Orthophosphate <=> Acyl phosphate + Acyl-carrier protein (R12240, EC 2.3.1.274). Catalysed by phosphate acyltransferase: plsX (HPF32_0209).
  Acyl-[acyl-carrier protein] + Malonyl-[acyl-carrier protein] <=> 3-Oxoacyl-[acyl-carrier protein] + CO2 + Acyl-carrier protein (R02768, EC 2.3.1.179). Catalysed by 3-oxoacyl-[acyl-carrier-protein] synthase II: fabB.

Other genes on the map
  fixN (HPF32_0153): cytochrome c oxidase, heme b and copper-binding subunit, membrane-bound [K00404; EC 7.1.1.9]
  fixO (HPF32_0154): cytochrome c oxidase monoheme subunit [K00405]
  fixP (HPF32_0156): cytochrome c oxidase diheme subunit [K00406]
  fixQ (HPF32_0155): cbb3-type cytochrome c oxidase subunit Q [K00407]
  petA (HPF32_1458): ubiquinol cytochrome c oxidoreductase, Rieske 2Fe-2S subunit [K00411; EC 7.1.1.8]
  petB (HPF32_1459): ubiquinol cytochrome c oxidoreductase, cytochrome b subunit [K00412]
  fbcH (HPF32_1460): ubiquinol cytochrome c oxidoreductase, cytochrome c1 [K00413]
  atpB (HPF32_0796): F0F1 ATP synthase subunit A [K02108]
  atpF (HPF32_1072): F0F1 ATP synthase subunit B [K02109]
  atpF (HPF32_1073): F0F1 ATP synthase subunit B' [K02109]
  atpE (HPF32_1143): F0F1 ATP synthase subunit C [K02110]
  atpA (HPF32_1070): F0F1 ATP synthase subunit alpha [K02111; EC 7.1.2.2, 7.2.2.1]
  atpD (HPF32_1068): F0F1 ATP synthase subunit beta [K02112; EC 7.1.2.2, 7.2.2.1]
  atpH (HPF32_1071): F-type H+-transporting ATPase subunit delta [K02113]
  atpC (HPF32_1067): F0F1 ATP synthase subunit epsilon [K02114]
  atpG (HPF32_1069): F0F1 ATP synthase subunit gamma [K02115]
  waaC (HPF32_0288): lipopolysaccharide heptosyltransferase-1 [K02841; EC 2.4.99.23]
  waaF (HPF32_1124): ADP-heptose-lps heptosyltransferase II [K02843; EC 2.4.99.24]
  HPF32_0900: hypothetical protein [K02847; EC 2.4.99.26]
  rfaJ-1 (HPF32_0168): putative lipopolysaccharide biosynthesis protein [K03279; EC 2.4.1.58]
  HPF32_1302: lipopolysaccharide 1,2-glucosyltransferase [K03279; EC 2.4.1.58]
  ftsI (HPF32_1463): cell division protein [K03587; EC 3.4.16.4]
  pbp-1a (HPF32_0572): penicillin-binding protein 1A [K05366; EC 2.4.99.28, 3.4.16.4]
  pbp2 (HPF32_1471): penicillin-binding protein 2 [K05515; EC 3.4.16.4]
  HPF32_1156: hypothetical protein [K08738]

Modules complete in this genome
  Cysteine biosynthesis, serine => cysteine (M00021)
  Shikimate pathway, phosphoenolpyruvate + erythrose-4P => chorismate (M00022)
  Tryptophan biosynthesis, chorismate => tryptophan (M00023)
  Adenine ribonucleotide biosynthesis, IMP => ADP,ATP (M00049)
  Guanine ribonucleotide biosynthesis, IMP => GDP,GTP (M00050)
  Pyrimidine ribonucleotide biosynthesis, UMP => UDP/UTP,CDP/CTP (M00052)
  Cytochrome c oxidase, cbb3-type (M00156)
  Deoxyribonucleotide biosynthesis, ADP/GDP/CDP/UDP => dATP/dGTP/dCTP/dUTP (M00053)
  CMP-KDO biosynthesis, ribulose-5P => CMP-KDO (M00063)
  ADP-LDmanHep biosynthesis, sedoheptulose-7P => ADP-LDmanHep (M00064)
  NADH:quinone oxidoreductase, prokaryotes (M00144)
  Citrate cycle, first carbon oxidation, oxaloacetate => 2-oxoglutarate (M00010)
  PRPP biosynthesis, ribose-5P => PRPP (M00005)
  Pentose phosphate pathway, non-oxidative phase, fructose-6P => ribose-5P (M00007)
  Entner-Doudoroff pathway, glucose-6P => glyceraldehyde-3P + pyruvate (M00008)
  Threonine biosynthesis, aspartate => homoserine => threonine (M00018)
  Coenzyme A biosynthesis, pantothenate => CoA (M00120)
  Heme biosynthesis, plants and bacteria, glutamate => heme (M00121)
  Biotin biosynthesis, pimeloyl-ACP/CoA => biotin (M00123)
  Cytochrome bc1 complex respiratory unit (M00151)
  UDP-Glc biosynthesis, Glc => UDP-Glc (M00549)
  F-type ATPase, prokaryotes and chloroplasts (M00157)
  Fatty acid biosynthesis, initiation (M00082)
  Fatty acid biosynthesis, elongation (M00083)
  Pyruvate oxidation, pyruvate => acetyl-CoA (M00307)
  Phosphatidylethanolamine (PE) biosynthesis, PA => PS => PE (M00093)
  KDO2-lipid A biosynthesis, Raetz pathway, non-LpxL-LpxM type (M00866)
  KDO2-lipid A modification pathway (M00867)
  Menaquinone biosynthesis, modified futalosine pathway (M00931)
  Pyrimidine deoxyribonucleotide biosynthesis, UDP => dTTP (M00938)
  Proline degradation, proline => glutamate (M00970)
  UDP-GlcNAc biosynthesis, prokaryotes, Fru-6P => UDP-GlcNAc (M00909)
  Thiamine salvage pathway, HMP/HET => TMP (M00899)
  UDP-MurNAc biosynthesis, Fru-6P => UDP-MurNAc (M00995)
  GDP-L-Fuc biosynthesis, GDP-Man => GDP-L-Fuc (M01016)
  PreQ1 biosynthesis, GTP => 7-Aminomethyl-7-deazaguanine (M00988)
  CMP-Pse5Ac7Ac biosynthesis, UDP-GlcNAc => CMP-Pse5Ac7Ac (M01007)
